CP022560 (sDiegoMart/coralme): Glyoxylate Metabolism
Organism: an organism or community that the file does not name
4 reactions and 4 genes.
The model file names no subsystems; reactions are grouped by the subsystem or pathway that their identifiers have in BiGG, VMH, KEGG or MetaCyc, so a group may be only a fragment of its pathway.

reaction | equation | compartment | EC | gene rule | PMID
Glycerate kinase | ATP + (R)-Glycerate -> ADP + H+ + 3-Phospho-D-glycerate | cytosol | 2.7.1.31 | G_PA14_50760 | -
Glycolate dehydrogenase (NAD) | H+ + NADH + Glyoxylate -> NAD+ + Glycolate | cytosol | 1.1.1.26, 1.1.1.29, 1.1.1.79 | G_PA14_61210 | -
Glycolate dehydrogenase (NADP) | H+ + NADPH + Glyoxylate -> NADP+ + Glycolate | cytosol | 1.1.1.79, 1.1.1.81 | G_PA14_45030 | -
Glyoxalate carboligase | H+ + 2 Glyoxylate -> CO2 + 2-Hydroxy-3-oxopropanoate | cytosol | 4.1.1.47 | G_PA14_45000 | -